Lreu_LR3 (Lactobacillus_reuteri_MM41A_GEM): Amino Acid Metabolism
Organism: Limosilactobacillus reuteri
15 reactions and 13 genes.
The model file names no subsystems; reactions are grouped by the subsystem or pathway that their identifiers have in BiGG, VMH, KEGG or MetaCyc, so a group may be only a fragment of its pathway.

1. 2 hydroxy 3 methylbutanoate dehydrogenase (2H3MBDH)
   3-Methyl-2-oxobutanoate + H+ + NADH <=> 2 hydroxy 3 methyl butanoate + NAD+  (cytosol)
   Genes: DKZ29_06995

2. 2 hydroxy 3 methylpentanoate dehydrogenase (2H3MPDH)
   (S)-3-Methyl-2-oxopentanoate + H+ + NADH <=> 2 hydroxy 3 methyl pentanoate + NAD+  (cytosol)
   Genes: DKZ29_06995

3. L 2 hydroxyisocaproate dehydrogenase (2HXICDH)
   4-Methyl-2-oxopentanoate + H+ + NADH <=> L 2 hydroxyisocaproate + NAD+  (cytosol)
   Genes: (DKZ29_06995 or (DKZ29_04760 or lp_2349_missing or lp_0350_missing)) or (DKZ29_10160 or DKZ29_01525 or DKZ29_04760)

4. acetyldiaminopimelate transaminase (ADPTA)
   2-Oxoglutarate [cytosol] + H+ [cytosol] + N6 Acetyl LL 2 6 diaminoheptanedioate [cytosol] <=> N Acetyl L 2 amino 6 oxopimelate [default] + L-Glutamate [cytosol]
   Genes: DKZ29_09655

5. aspartate transaminase (ASPTA2)
   4-Hydroxy-L-glutamate + 2-Oxoglutarate <=> D-4-Hydroxy-2-oxoglutarate + L-Glutamate  (cytosol)
   Genes: DKZ29_02810

6. aspartate transaminase (ASPTA4)
   2-Oxoglutarate + L-Cysteine <=> L-Glutamate + Mercaptopyruvate  (cytosol)
   Genes: DKZ29_02810

7. ornithine transacetylase (ORNTAC), EC 2.3.1.35
   N2-Acetyl-L-ornithine + L-Glutamate <=> N-Acetyl-L-glutamate + L Ornithine  (cytosol)
   Genes: LAR_RS01030_missing or DKZ29_02305

8. 2 oxobutanoyl coa phosphotransacetylation (PTAILE)
   2-Methylbutanoyl-CoA + Phosphate => 2 methylbutanoyl p + CoA  (cytosol)
   Genes: DKZ29_10525

9. 2 methylbutanoyl p acyl kinase (ACKILE)
   2 methylbutanoyl p + ADP => 2 methyl butanoic acid + ATP  (cytosol)
   Genes: LLMG_RS11480_missing or DKZ29_10725

10. 2 methylbutanoic acid transport H symport (2MBAt6)
   2 methyl butanoic acid [cytosol] + H+ [cytosol] <=> 2 methyl butanoic acid [extracellular space] + H+ [extracellular space]

11. Isovaleryl coa phosphotransacetylation (PTALEU)
   Isovaleryl-CoA + Phosphate => CoA + Isovaleryl phosphate  (cytosol)
   Genes: DKZ29_10525

12. Isovaleryl p acyl kinase (ACKLEU)
   ADP + Isovaleryl phosphate => 3 methylbutanoic acid + ATP  (cytosol)
   Genes: LLMG_RS11480_missing or DKZ29_10725

13. Isobutyryl phosphotransacetylase (PTAVAL)
   Isobutyryl-CoA + Phosphate => CoA + Isobutyryl phosphate  (cytosol)
   Genes: DKZ29_10525

14. Isobutyryl p acyl kinase (ACKVAL)
   ADP + Isobutyryl phosphate => 2 methylpropanoic acid + ATP  (cytosol)
   Genes: LLMG_RS11480_missing or DKZ29_10725

15. 2 methylpropanoic acid transport H symport (2MPAt6)
   2 methylpropanoic acid [cytosol] + H+ [cytosol] <=> 2 methylpropanoic acid [extracellular space] + H+ [extracellular space]

Genes: DKZ29_06995, DKZ29_04760, lp_2349_missing, lp_0350_missing, DKZ29_10160, DKZ29_01525, LLMG_RS11480_missing, DKZ29_10725, DKZ29_09655, DKZ29_02810, LAR_RS01030_missing, DKZ29_02305, DKZ29_10525